Glyoxylate and dicarboxylate metabolism in Lachnospiraceae bacterium 3_1_46FAA
Subsystem of 665950.0 (lanl/friendlyNets), a genome-scale metabolic model of Lachnospiraceae bacterium 3_1_46FAA. It holds 5 reactions and 7 genes.
The model file names no subsystems; reactions are grouped by the subsystem or pathway that their identifiers have in BiGG, VMH, KEGG or MetaCyc, so a group may be only a fragment of its pathway.

1. (R)-Glycerate:NAD+ oxidoreductase (rxn01280_c0), EC 1.1.1.60
   NAD + Glycerate <=> Tartronate semialdehyde + NADH + H+  (cytosol)
   Genes: EGG89152.1

2. (R)-Glycerate:NADP+ oxidoreductase (rxn01281_c0), EC 1.1.1.60
   NADP + Glycerate <=> NADPH + H+ + Tartronate semialdehyde  (cytosol)
   Genes: EGG89152.1

3. (R,R)-tartrate hydro-lyase (oxaloacetate-forming) (rxn00245_c0), EC 4.2.1.32
   Tartrate => H2O + Oxaloacetate  (cytosol)
   Genes: EGG85373.1 or EGG85374.1

4. 4-hydroxy-2-oxoglutarate glyoxylate-lyase (pyruvate-forming) (rxn00328_c0), EC 4.1.3.16, 4.1.3.42
   4-Hydroxy-2-oxoglutarate <=> Glyoxalate + Pyruvate  (cytosol)
   Genes: EGG89191.1 and EGG89191.1

5. 2-Phosphoglycolate phosphohydrolase (rxn00980_c0), EC 3.1.3.18
   2-Phosphoglycolate + H2O => Glycolate + Phosphate  (cytosol)
   Genes: EGG84960.1 or EGG86735.1 or EGG85038.1

Genes: EGG89152.1, EGG85373.1, EGG85374.1, EGG89191.1, EGG84960.1, EGG86735.1, EGG85038.1